Nitrogen metabolism in Helicobacter pylori Aklavik117
Subsystem of 1055531.3 (emmamglass/PATHGENN), a genome-scale metabolic model of Helicobacter pylori Aklavik117. It holds 4 reactions and 6 genes.
The model file names no subsystems; reactions are grouped by the subsystem or pathway that their identifiers have in BiGG, VMH, KEGG or MetaCyc, so a group may be only a fragment of its pathway.
The model names genes by KEGG entries, such as hpya:HPAKL117_05865. These are probably homologs, not this organism's own genes.

1. ATP:carbamate phosphotransferase (rxn01016_c), EC 2.7.2.2
   Carbamate + ATP <-> ADP + Carbamoylphosphate  (cytosol)
   Genes: haxi:HAALTHF_04080n or hpya:HPAKL117_05865 or hpya:HPAKL117_04390

2. reduced ferredoxin:dinitrogen oxidoreductase (ATP-hydrolysing) (rxn06874_c), EC 1.18.6.1
   N2 + 16 H2O + 16 ATP + 8 Reducedferredoxin <-> 16 ADP + 16 Phosphate + 2 NH3 + 6 H+ + 8 Oxidizedferredoxin + H2  (cytosol)
   Genes: mvu:Metvu_0884

3. ethylnitronate:oxygen 2-oxidoreductase (nitrite-forming) (rxn14250_c), EC 1.13.12.16
   Ethylnitronate + FMNH2 + O2 + H+ <-> H2O + FMN + Acetaldehyde + Nitrite  (cytosol)
   Genes: hpya:HPAKL117_03685

4. ammonium-hydroxide:NADP+ oxidoreductase (rxn14028_c), EC 1.7.1.4
   Nitrite + 3 NADH + 4 H+ -> NH4OH + H2O + 3 NAD  (cytosol)
   Genes: pca:Pcar_2879